# Oxidative phosphorylation - Candidatus Karelsulcia muelleri CARI
KEGG pathway sum00190
Organism: Candidatus Karelsulcia muelleri CARI (Prokaryotes > Bacteria > Bacteroidota > Karelsulcia)
The steps and any description are KEGG's general ones. This genome's genes are matched to them by orthology.
Class: Metabolism > Energy metabolism

Genes:
SMCARI_010: putative type II NADH dehydrogenase [K03885; EC 1.6.5.9]
SMCARI_164: bifunctional cbb3-type cytochrome c oxidase, ccoN subunit/ccoO subunit [K15862; EC 7.1.1.9]
ccoP (SMCARI_163): putative cytochrome c oxidase, cbb3-type, ccoP subunit [K00406]
atpA (SMCARI_039): ATP synthase F1, alpha subunit [K02111; EC 7.1.2.2, 7.2.2.1]
atpD (SMCARI_018): F0F1 ATP synthase subunit beta [K02112; EC 7.1.2.2, 7.2.2.1]
atpG (SMCARI_038): ATP synthase F1, gamma subunit [K02115]
atpB (SMCARI_043): ATP synthase F0 subunit a [K02108]
atpF (SMCARI_041): ATP synthase F0 B subunit [K02109]
atpE (SMCARI_042): ATP synthase F0 subunit c [K02110]
